Butanoate metabolism in Enterococcus faecalis UAA769
Subsystem of AGORA2 Enterococcus faecalis UAA769, a genome-scale metabolic model of Enterococcus faecalis UAA769, version 2.01. It holds 3 reactions and 2 genes.

1. acetolactate decarboxylase (ACLDC), EC 4.1.1.5
   (S)-2-Acetolactate + H+ -> (R)-Acetoin + CO2  (cytosol)
   Genes: SC7_RS09165

2. acetoin dehydrogenase complex (ACTNDH), EC 2.3.1.190
   (R)-Acetoin + CoA + NAD+ <-> Acetaldehyde + Acetyl-CoA + H+ + NADH  (cytosol)

3. Butyrate kinase, reversible (BUTKr), EC 2.7.2.7
   ATP + Butyrate <-> ADP + Butanoyl phosphate  (cytosol)
   Genes: SC7_RS11075